Xylene degradation in Edwardsiella tarda (strain FL6-60)
Subsystem of Path2Models BMID000000142053, a genome-scale metabolic model of Edwardsiella tarda (strain FL6-60). It holds 1 reaction and 1 gene.
The model assigns no subsystems; reactions are grouped by the KEGG pathway of their KEGG reaction, so a group may be only a fragment of its pathway. Arrows are two-way because the pipeline did not curate directions.

reaction | equation | compartment | EC | gene rule | PMID
MNXR353_i: acetaldehyde:NAD+ oxidoreductase (CoA-acetylating) | H(+) + NADH(2-) + acetyl-CoA(4-) <=> CoA + acetaldehyde + NAD(+) | intracellular | 1.2.1.10 | ETAF_1398 | -